One subsystem of model (C-CoMP-STC/GEM-mit1002), a genome-scale metabolic model of an organism or community that the file does not name: 6 reactions and 7 genes.
The model file names no subsystems; reactions are grouped by the subsystem or pathway that their identifiers have in BiGG, VMH, KEGG or MetaCyc, so a group may be only a fragment of its pathway.

1. UDP-N-acetylmuramoyl-L-alanyl-D-glutamyl-L-lysine:alanyl-D-alanine, EC 6.3.2.10
   ATP + Ala-Ala + UDP-N-acetylmuramoyl-L-alanyl-gamma-D-glutamyl-L-lysine => ADP + Phosphate + H+ + UDPMurAc(oyl-L-Ala-D-gamma-Glu-L-Lys-D-Ala-D-Ala)  (cytosol)
   Genes: GCF_001077695.1_assembly_NZ_JXRW01000004.1_77_CDS

2. UDPMurAc(oyl-L-Ala-D-gamma-Glu-L-Lys-D-Ala-D-Ala):undecaprenyl-phosphate phospho-N-acetylmuramoyl-pentapeptide-transferase, EC 2.7.8.13
   Undecaprenylphosphate + UDPMurAc(oyl-L-Ala-D-gamma-Glu-L-Lys-D-Ala-D-Ala) <=> UMP + MurAc(oyl-L-Ala-D-gamma-Glu-L-Lys-D-Ala-D-Ala)-diphospho- undecaprenol  (cytosol)
   Genes: GCF_001077695.1_assembly_NZ_JXRW01000004.1_78_CDS

3. UDP-N-acetylmuramoyl-L-alanyl-gamma-D-glutamyl-meso-2,6-diaminopimeloyl-D-alanyl-D-alanine:undecaprenyl-phosphate phospho-N-acetylmuramoyl-pentapeptide-transferase, EC 2.7.8.13
   Undecaprenylphosphate + UDP-N-acetylmuramoyl-L-alanyl-D-glutamyl-6-carboxy-L-lysyl-D-alanyl- D-alanine <=> UMP + Undecaprenyl-diphospho-N-acetylmuramoyl-L-alanyl-D-glutamyl-meso-2-6-diaminopimeloyl-D-alanyl-D-alanine  (cytosol)
   Genes: GCF_001077695.1_assembly_NZ_JXRW01000004.1_78_CDS

4. UDP-N-acetyl-D-glucosamine:undecaprenyl-diphospho-N-acetylmuramoyl-L-alanyl-gamma-D-glutamyl-meso-2,6-diaminopimeloyl-D-alanyl-D-alanine 4-beta-N-acetylglucosaminlytransferase, EC 2.4.1.227
   UDP-N-acetylglucosamine + Undecaprenyl-diphospho-N-acetylmuramoyl-L-alanyl-D-glutamyl-meso-2-6-diaminopimeloyl-D-alanyl-D-alanine <=> UDP + Undecaprenyl-diphospho-N-acetylmuramoyl--N-acetylglucosamine-L-ala-D-glu-meso-2-6-diaminopimeloyl-D-ala-D-ala  (cytosol)
   Genes: GCF_001077695.1_assembly_NZ_JXRW01000004.1_81_CDS

5. UDP-N-acetyl-D-glucosamine:N-acetyl-alpha-D-muramyl(oyl-L-Ala-gamma-D-Glu-L-Lys-D-Ala-D-Ala)-diphosphoundecaprenol 4-beta-N-acetylglucosaminlytransferase, EC 2.4.1.227
   UDP-N-acetylglucosamine + MurAc(oyl-L-Ala-D-gamma-Glu-L-Lys-D-Ala-D-Ala)-diphospho- undecaprenol <=> UDP + Undecaprenyl-diphospho-N-acetylmuramoyl-(N-acetylglucosamine)-L-alanyl-gamma-D-glutamyl-L-lysyl-D-alanyl-D-alanine  (cytosol)
   Genes: GCF_001077695.1_assembly_NZ_JXRW01000004.1_81_CDS

6. Undecaprenyl-diphosphate phosphohydrolase, EC 3.6.1.27
   H2O + Bactoprenyl diphosphate => Phosphate + 2 H+ + Undecaprenylphosphate  (cytosol)
   Genes: GCF_001077695.1_assembly_NZ_JXRW01000085.1_2_CDS and GCF_001077695.1_assembly_NZ_JXRW01000073.1_5_CDS and GCF_001077695.1_assembly_NZ_JXRW01000016.1_22_CDS and GCF_001077695.1_assembly_NZ_JXRW01000015.1_45_CDS

Genes: GCF_001077695.1_assembly_NZ_JXRW01000004.1_81_CDS, GCF_001077695.1_assembly_NZ_JXRW01000004.1_78_CDS, GCF_001077695.1_assembly_NZ_JXRW01000004.1_77_CDS, GCF_001077695.1_assembly_NZ_JXRW01000085.1_2_CDS, GCF_001077695.1_assembly_NZ_JXRW01000073.1_5_CDS, GCF_001077695.1_assembly_NZ_JXRW01000016.1_22_CDS, GCF_001077695.1_assembly_NZ_JXRW01000015.1_45_CDS

Subsystem: Peptidoglycan biosynthesis